Isoleucine Biosynthesis (SMP0399168)

Organism: Methyloversatilis universalis FAM5
Category: Metabolite Pathway / Metabolic
Propagated by homology from SMP0000838

Summary:
Isoleucine biosynthesis begins with L-threonine from the threonine biosynthesis pathway. L-threonine interacts with threonine dehydratase biosynthetic releasing water, a hydrogen ion and (2Z)-2-aminobut-2-enoate. The latter is isomerized into a 2-iminobutanoate which interacts with water and a hydrogen ion spontaneously, resulting in the release of ammonium and 2-ketobutyric acid. 2-ketobutyric acid reacts with pyruvic acid and hydrogen ions through an acetohydroxybutanoate synthase / acetolactate synthase 2 resulting in carbon dioxide and (S)-2-Aceto-2-hydroxybutanoic acid. (S)-2-Aceto-2-hydroxybutanoic acid is reduced by an NADPH driven acetohydroxy acid isomeroreductase releasing NADP and acetohydroxy acid isomeroreductase. The latter compound is dehydrated by a dihydroxy acid dehydratase resulting in 3-methyl-2-oxovaleric acid. This compound reacts in a reversible reaction with L-glutamic acid through a Branched-chain-amino-acid aminotransferase resulting in oxoglutaric acid and L-isoleucine. L-isoleucine can also be transported into the cytoplasm through two different methods: a branched chain amino acid ABC transporter or a branched chain amino acid transporter BrnQy.